Path2Models BMID000000141375: Cysteine and methionine metabolism
Organism: Yersinia pestis bv. Antiqua (strain Nepal516)
37 reactions and 26 genes.
The model assigns no subsystems; reactions are grouped by the KEGG pathway of their KEGG reaction, so a group may be only a fragment of its pathway. Arrows are two-way because the pipeline did not curate directions.

- ATP + L-aspartate(1-) <=> 4-phosphonato-L-aspartic acid(2-) + ADP in the intracellular. ATP:L-aspartate 4-phosphotransferase (EC 2.7.2.4), encoded by YPN_0022 or YPN_0331 or YPN_3738. KEGG R00480.
- H(+) + 4-phosphonato-L-aspartic acid(2-) + NADPH <=> L-aspartate 4-semialdehyde + NADP(+) + phosphate in the intracellular. L-Aspartate-4-semialdehyde:NADP+ oxidoreductase (phosphorylating) (EC 1.2.1.11), encoded by YPN_3597. KEGG R02291.
- H(+) + NADH(2-) + L-aspartate 4-semialdehyde <=> L-homoserine zwitterion + NAD(+) in the intracellular. L-Homoserine:NAD+ oxidoreductase (EC 1.1.1.3), encoded by YPN_0331 or YPN_3738. KEGG R01773.
- H(+) + L-aspartate 4-semialdehyde + NADPH <=> L-homoserine zwitterion + NADP(+) in the intracellular. L-homoserine:NADP+ oxidoreductase (EC 1.1.1.3), encoded by YPN_0331 or YPN_3738. KEGG R01775.
- CoA + O-succinyl-L-homoserinate(1-) <=> L-homoserine zwitterion + succinyl-CoA(5-) in the intracellular. Succinyl-CoA:L-homoserine O-succinyltransferase (EC 2.3.1.46), encoded by YPN_0012. KEGG R01777.
- adenine + 5-S-methyl-5-thio-alpha-D-ribofuranose <=> 5'-S-methyl-5'-thioadenosine + H2O in the intracellular. Methylthioadenosine methylthioribohydrolase (EC 3.2.2.16, 3.2.2.9), encoded by YPN_0707. KEGG R01401.
- H(+) + spermidine(3+) + 5'-S-methyl-5'-thioadenosine <=> putrescine + S-adenosylmethioninaminium in the intracellular. S-adenosylmethioninamine:putrescine 3-aminopropyltransferase (EC 2.5.1.16), encoded by YPN_0677. KEGG R01920.
- H(+) + S-adenosyl-L-methionine <=> CO(2) + S-adenosylmethioninaminium in the intracellular. S-adenosyl-L-methionine carboxy-lyase [(5-deoxy-5-adenosyl)(3-aminopropyl)methylsulfonium-forming] (EC 4.1.1.50), encoded by YPN_0676. KEGG R00178.
- H(+) + 5'-S-methyl-5'-thioadenosine + spermine(4+) <=> spermidine(3+) + S-adenosylmethioninaminium in the intracellular. S-adenosylmethioninamine:spermidine 3-aminopropyltransferase (EC 2.5.1.16, 2.5.1.22), encoded by YPN_0677. KEGG R02869.
- H2O + L-cystathionine dizwitterion <=> homocysteine zwitterion + NH4(+) + pyruvate in the intracellular. L-cystathionine L-homocysteine-lyase (deaminating; pyruvate-forming) (EC 4.4.1.8), encoded by YPN_0538 or YPN_1377 or YPN_3389. KEGG R01286.
- L-methionine zwitterion + (6S)-5,6,7,8-tetrahydrofolate <=> homocysteine zwitterion + 5-methyltetrahydrofolate(2-) in the intracellular. 5-Methyltetrahydrofolate:L-homocysteine S-methyltransferase (EC 2.1.1.13, 2.1.1.14), encoded by YPN_0018 or YPN_0176. KEGG R00946.
- homocysteine zwitterion + 5-methyltetrahydropteroyltri-L-glutamate(4-) <=> tetrahydropteroyltri-L-glutamate(4-) + L-methionine zwitterion in the intracellular. 5-Methyltetrahydropteroyltri-L-glutamate:L-homocysteine S-methyltransferase (EC 2.1.1.14), encoded by YPN_0176 or YPN_0018. KEGG R04405.
- 4-methylthio-2-oxobutanoate + L-glutamate <=> 2-oxoglutarate + L-methionine zwitterion in the intracellular. R07396 (EC 2.6.1.2, 2.6.1.42, 2.6.1.5, 2.6.1.57, 2.6.1.6, 2.6.1.73), encoded by YPN_3348. KEGG R07396.
- 2-oxoglutarate + L-cysteate(1-) <=> 3-sulfonatopyruvate(2-) + L-glutamate in the intracellular. L-cysteate:2-oxoglutarate aminotransferase (EC 2.6.1.1), encoded by YPN_2567. KEGG R02433.
- 2-oxoglutarate + 3-sulfino-L-alanine <=> 3-sulfinyl-pyruvate + L-glutamate in the intracellular. 3-sulfino-L-alanine:2-oxoglutarate aminotransferase (EC 2.6.1.-, 2.6.1.1), encoded by YPN_2567. KEGG R02619.
- 2-oxoglutarate + L-cysteine zwitterion <=> 3-mercaptopyruvate + L-glutamate in the intracellular. L-Cysteine:2-oxoglutarate aminotransferase (EC 2.6.1.1, 2.6.1.3), encoded by YPN_2567. KEGG R00895.
- pyruvate + trioxidosulfanidosulfate(1-) <=> 3-mercaptopyruvate + HSO(3)(-) in the intracellular. 3-Mercaptopyruvate:cyanide sulfurtransferase (EC 2.8.1.2), encoded by YPN_2782. KEGG R03105.
- 2-oxoglutarate + L-cysteine zwitterion <=> 3-mercaptopyruvate + glutamate(1-) in the intracellular. L-cysteine:2-oxoglutarate aminotransferase (EC 2.6.1.1), encoded by YPN_2567. KEGG R00896.
- H(+) + thioredoxin + trioxidosulfanidosulfate(1-) + O-acetyl-L-homoserine zwitterion <=> homocysteine zwitterion + thioredoxin disulfide + acetate + HSO(3)(-) in the intracellular. O-acetyl-L-homoserine acetate-lyase (L-homocysteine forming) (EC 2.5.1.49), encoded by YPN_3740. KEGG R02026.
- acetate + L-cysteine zwitterion <=> O-acetyl-L-serine zwitterion + hydrogen sulfide in the intracellular. O3-acetyl-L-serine:hydrogen-sulfide 2-amino-2-carboxyethyltransferase (EC 2.5.1.47, 2.5.1.49, 2.5.1.65, 4.2.99.8), encoded by YPN_0943 or YPN_1372 or YPN_1390 or YPN_3666. KEGG R00897.
- CoA + O-acetyl-L-serine zwitterion <=> acetyl-CoA(4-) + L-serine in the intracellular. acetyl-CoA:L-serine O-acetyltransferase (EC 2.3.1.30), encoded by YPN_3781. KEGG R00586.
- 2-aminoacrylic acid + H2O <=> L-serine in the intracellular. L-Serine hydro-lyase (EC 4.3.1.17), encoded by YPN_2352. KEGG R00590.
- H(+) + S-sulfo-L-cysteine + acetate <=> trioxidosulfanidosulfate(1-) + O-acetyl-L-serine zwitterion in the intracellular. O3-Acetyl-L-serine acetate-lyase (adding hydrogen sulfide) (EC 2.5.1.47, 2.5.1.48), encoded by YPN_1372. KEGG R03132.
- O-succinyl-L-homoserinate(1-) + hydrogen sulfide <=> homocysteine zwitterion + succinate(2-) in the intracellular. O4-succinyl-L-homoserine:hydrogen sulfide S-(3-amino-3-carboxypropyl)transferase (EC 2.5.1.-, 2.5.1.48, 4.2.99.9), encoded by YPN_3740. KEGG R01288.
- homocysteine zwitterion + (S)-4,5-dihydroxypentane-2,3-dione <=> S-(5-deoxy-D-ribos-5-yl)-L-homocysteine zwitterion in the intracellular. S-(5-deoxy-D-ribos-5-yl)-L-homocysteine homocysteine-lyase [(4S)-4,5-dihydroxypentan-2,3-dione-forming] (EC 4.4.1.21), encoded by YPN_0794. KEGG R01291.
- adenine + S-(5-deoxy-D-ribos-5-yl)-L-homocysteine zwitterion <=> S-adenosyl-L-homocysteine + H2O in the intracellular. S-Adenosyl-L-homocysteine homocysteinylribohydrolase (EC 3.2.2.9), encoded by YPN_0707. KEGG R00194.
- H(+) + S-adenosyl-L-homocysteine + L-methionine zwitterion <=> homocysteine zwitterion + S-adenosyl-L-methionine in the intracellular. S-Adenosyl-L-methionine:L-homocysteine S-methyltransferase (EC 2.1.1.-, 2.1.1.10), encoded by YPN_0018 or YPN_0176. KEGG R00650.
- H2O + ATP + L-methionine zwitterion <=> diphosphate(3-) + S-adenosyl-L-methionine + phosphate in the intracellular. ATP:L-methionine S-adenosyltransferase (EC 2.5.1.6), encoded by YPN_3127. KEGG R00177.
- homocysteine zwitterion + betaine <=> N,N-dimethylglycine zwitterion + L-methionine zwitterion in the intracellular. Trimethylaminoacetate:L-homosysteine S-methyltransferase (EC 2.1.1.5), encoded by YPN_0018 or YPN_0176. KEGG R02821.
- H2O + dioxygen + L-methionine zwitterion <=> NH4(+) + hydrogen peroxide + 4-methylthio-2-oxobutanoate in the intracellular. L-Methionine:oxygen oxidoreductase (deaminating) (EC 1.4.3.2), encoded by YPN_3348. KEGG R00648.
- H2O + L-cystine zwitterion <=> NH4(+) + pyruvate + 3-disulfanyl-L-alanine zwitterion in the intracellular. L-Cystine L-Cysteine-lyase (deaminating) (EC 4.4.1.1, 4.4.1.8), encoded by YPN_0538 or YPN_1377 or YPN_3389. KEGG R02408.
- H2O + D-cysteine zwitterion <=> H(+) + NH4(+) + pyruvate + hydrogen sulfide in the intracellular. D-cysteine sulfide-lyase (deaminating; pyruvate-forming) (EC 4.4.1.15), encoded by YPN_2278. KEGG R01874.
- H2O + L-cysteine zwitterion <=> H(+) + NH4(+) + pyruvate + hydrogen sulfide in the intracellular. L-Cysteine hydrogen-sulfide-lyase (deaminating; pyruvate-forming) (EC 4.1.99.1, 4.4.1.1, 4.4.1.8), encoded by YPN_0538 or YPN_1377 or YPN_3389. KEGG R00782.
- O-acetyl-L-homoserine zwitterion + hydrogen sulfide <=> homocysteine zwitterion + acetate in the intracellular. O-acetyl-L-homoserine:hydrogen sulfide S-(3-amino-3-carboxypropyl)transferase (EC 2.5.1.49, 4.2.99.10, 4.2.99.8), encoded by YPN_3740. KEGG R01287.
- H(+) + acetate + L-cystathionine dizwitterion <=> L-cysteine zwitterion + O-acetyl-L-homoserine zwitterion in the intracellular. O-Acetyl-L-homoserine succinate-lyase (adding cysteine) (EC 2.5.1.48, 2.5.1.49, 4.2.99.9), encoded by YPN_3740. KEGG R03217.
- H(+) + succinate(2-) + L-cystathionine dizwitterion <=> L-cysteine zwitterion + O-succinyl-L-homoserinate(1-) in the intracellular. O-Succinyl-L-homoserine succinate-lyase (adding cysteine) (EC 2.5.1.48, 4.2.99.9), encoded by YPN_3740. KEGG R03260.
- H(+) + H2O + O-succinyl-L-homoserinate(1-) <=> 2 H(+) + NH4(+) + 2-oxobutanoate + succinate(2-) in the intracellular. O-Succinyl-L-homoserine succinate-lyase (deaminating; 2-oxobutanoate-forming) (EC 2.5.1.48, 4.2.99.9), encoded by YPN_3740. KEGG R00999.

Genes: YPN_0022, YPN_0331, YPN_3738, YPN_3597, YPN_3348, YPN_0707, YPN_0677, YPN_0676, YPN_0018, YPN_0176, YPN_0538, YPN_1377, YPN_3389, YPN_3127, YPN_0794, YPN_3740, YPN_0943, YPN_1372, YPN_1390, YPN_3666, YPN_3781, YPN_2352, YPN_2567, YPN_2278, YPN_2782, YPN_0012